2702.191 (emmamglass/PATHGENN): Reactions with no subsystem
Organism: Gardnerella vaginalis
66 reactions and 51 genes.
Gene identifiers with a prefix, such as gba:J421_2715, appear to be sequence matches in KEGG and can belong to other species.

- 2 GTP ⇌ cdiGMP + 2 PPi + 2 H+ in the cytosol. Pled (EC 2.7.7.65), encoded by gba:J421_2715 or mbu:Mbur_1899 or bmx:BMS_2753 or cap:CLDAP_13880 or bsed:DN745_08300 or pcay:FRD00_28285.
- N-Acetylmuramoyl-Ala + H2O ⇌ N-Acetyl-D-muramoate + L-Alanine in the cytosol. N-Acetylmuramoyl-Ala amidohydrolase (EC 3.5.1.28), encoded by cth:Cthe_0605 or aur:HMPREF9243_1865 or aft:BBF96_05200 or lagl:BEN83_03485 or btm:MC28_3152.
- 0.5 L-Alanine + 0.25 L-Arginine + 0.5 L-Asparagine + 0.5 L-Aspartate + 0.05 L-Cysteine + 0.25 L-Glutamine + 0.5 L-Glutamate + 0.5 Glycine + 0.05 L-Histidine + 0.5 L-Isoleucine + 0.5 L-Leucine + 0.5 L-Lysine + 0.25 L-Methionine + 0.5 L-Phenylalanine + 0.25 L-Proline + 0.5 L-Serine + 0.5 L-Threonine + 0.05 L-Tryptophan + 0.25 L-Tyrosine + 0.5 L-Valine + H2O + 20 ATP → Protein biosynthesis + 20 ADP + 20 Phosphate in the cytosol. Protein biosynthesis, no gene assigned.
- 0.4 Protein biosynthesis + 0.15 RNA transcription + 0.05 DNA replication + 0.05 Lipid + 0.2 Cofactor Pool + 20 H2O + 20 ATP → Biomass + 20 ADP + 20 Phosphate in the cytosol. Biomass Reaction, no gene assigned.
- N-Acetyl-beta-D-glucosamine + ATP ⇌ 2-acetamido-2-deoxy-1-O-phosphonato-alpha-D-glucopyranose + ADP + H+ in the cytosol. ATP:N-acetyl-D-glucosamine 1-phosphotransferase (EC 2.7.1.162), encoded by mro:MROS_1678.
- 2-Dehydro-D-galactonate + NADP ⇌ 2,5-diketo-D-gluconate + NADPH + H+ in the cytosol. 2-dehydro-L-idonate:NADP+ 5-oxidoreductase (EC 1.1.1.274), encoded by gvg:HMPREF0421_20375.
- H2S2O3 + O-Acetyl-L-serine + trdrd ⇌ Acetate + Sulfite + L-Cysteine + H+ + trdox in the cytosol. O3-Acetyl-L-serine acetate-lyase (adding hydrogen sulfide) (EC 2.5.1.47, 2.5.1.49), encoded by gvh:HMPREF9231_0553 or pfla:Pflav_073950.
- 3 H2O + NADP + H2S ⇌ NADPH + 5 H+ + Sulfite in the cytosol. Hydrogen Sulfide Nadp Oxidoreductase, no gene assigned.
- UDP-L-arabinofuranose ⇌ UDP-L-arabinose in the cytosol. Os03g0599800 protein (EC 5.4.99.30), encoded by gvg:HMPREF0421_20414 or lacy:A4V08_23345.
- UDP-glucose + H2O + NAD → UDPglucuronate + NADH + 4 H+ in the cytosol. Udp Glucose Nad 6 Oxidoreductase, encoded by sst:SSUST3_0748.
- NADP + 6-O-phosphonato-alpha-D-glucopyranose ⇌ NADPH + H+ + 6-phospho-D-glucono-1-5-lactone in the cytosol. Glucose 6-Phosphate Dehydrogenase (G6P-A) (EC 1.1.1.49), encoded by gvg:HMPREF0421_21326.
- Adenylylselenate + ATP ⇌ 3'-Phosphoadenylylselenate + ADP + H+ in the cytosol. ATP:adenylylsulfate 3'-phosphotransferase (EC 2.7.1.25), encoded by azt:TSH58p_03810 or pmob:HG718_01310 or abq:ABAZ39_06030 or rpd:RPD_1153 or rpe:RPE_1761 or gak:X907_0578.
- Selenomethionine + H2O + ATP ⇌ Se-Adenosylselenomethionine + Phosphate + PPi + H+ in the cytosol. Atp:L-Selenomethione S-Adenosyltransferase (EC 2.5.1.6), encoded by gvh:HMPREF9231_0802.
- Se-Adenosylselenohomocysteine + H2O ⇌ Selenohomocysteine + Adenosine in the cytosol. Se-Adenosylselenohomocysteine hydrolase (EC 3.3.1.1), encoded by gvg:HMPREF0421_20382.
- Adenosine 3-5-bisphosphate + H2O → Phosphate + AMP in the cytosol. 3'(2'),5'-BISPHOSPHATE-NUCLEOTIDASE-RXN (EC 3.1.3.7), encoded by kst:KSMBR1_2007 or gvg:HMPREF0421_20492 or dal:Dalk_2742.
- Cyanoglycoside + H2O ⇌ Cyanohydrin + D-Glucose in the cytosol. Cyanoglycoside glucohydrolase (EC 3.2.1.21), encoded by now:GBF35_11770 or noa:BKM31_32915.
- D-Glucose + Galactose → LACT + H2O in the cytosol. B-Galactosidase (EC 3.2.1.108, 3.2.1.23), encoded by lrs:PX52LOC_03356 or alus:STSP2_02529 or gvh:HMPREF9231_1385 or bbp:BBPR_0482 or gvg:HMPREF0421_21247.
- Base Q + tRNA guanine ⇌ tRNA queuine + Guanine in the cytosol. tRNA-guanine:queuine tRNA-ribosyltransferase (EC 2.4.2.29), encoded by gvh:HMPREF9231_0066.
- Starch ⇌ Dextrin in the cytosol. Alpha-Amylase, Amy3, Putative / 1,4-Alpha-D-Glucan Glucanohydrolase, Putative (EC 3.2.1.1), encoded by gvh:HMPREF9231_1307 or gvg:HMPREF0421_20579.
- dTDPglucose ⇌ dTDP-galactose in the cytosol. dTDPglucose 4-epimerase (EC 5.1.3.2), encoded by gvg:HMPREF0421_21174 or con:TQ29_09885.
- 14 Farnesylfarnesylgeraniol + 37 1-4-Dihydroxy-2-naphthoate ⇌ 27 CO2 + 14 PPi + 135 H+ + 47 2dmmq7 in the cytosol. R05617_c, encoded by gvh:HMPREF9231_0993.
- Monocarboxylic acid amide + H2O ⇌ NH3 + Carboxylic acid in the cytosol. Monocarboxylic acid amide amidohydrolase (EC 3.5.1.4), encoded by vei:Veis_0353 or lagg:B0E33_10030.
- Glycodeoxycholate + H2O ⇌ Deoxycholate + Glycine in the cytosol. Glycodeoxycholate amidohydrolase (EC 3.5.1.24), encoded by metg:HT051_02635.
- Taurodeoxycholate + H2O ⇌ Taurine + Deoxycholate in the cytosol. Taurodeoxycholate amidohydrolase (EC 3.5.1.24), encoded by metg:HT051_02635.
- ATP + D-Fructose ⇌ ADP + H+ + D-fructose-6-phosphate in the cytosol. Fructokinase (EC 2.7.1.1, 2.7.1.4), encoded by gvh:HMPREF9231_0350.
- ATP + H2CO3 + Holo-[carboxylase] ⇌ Carboxybiotin-carboxyl-carrier protein + ADP + Phosphate + H+ in the cytosol. biotin carboxylase (EC 6.3.4.14), encoded by gvg:HMPREF0421_21230.
- 1,2-Diacyl-3-O-(alpha-D-glucopyranosyl)-sn-glycerol + UDP-glucose ⇌ Glcalpha1->2Glcalpha1->3acyl2Gro + UDP in the cytosol. Udp-Glucose:1,2-Diacyl-3-O-(Alpha-D-Glucopyranosyl)-Sn-Glycerol (1->2) Glucosyltransferase (EC 2.4.1.208), encoded by fma:FMG_0874.
- 2-Oxobutyrate + 2-Hydroxyethyl-ThPP ⇌ 2-Aceto-2-hydroxybutanoate + TPP in the cytosol. (S)-2-Aceto-2-hydroxybutanoate pyruvate-lyase (carboxylating) (EC 2.2.1.6), encoded by gvh:HMPREF9231_0674.
- 2-Hydroxyethyl-ThPP + Pyruvate ⇌ (2S)-2-hydroxy-2-methyl-3-oxobutanoate + TPP in the cytosol. (S)-2-Acetolactate pyruvate-lyase (carboxylating) (EC 2.2.1.6), encoded by gvh:HMPREF9231_0674.
- Pyruvate + 2-Hydroxyethyl-ThPP ⇌ TPP + ALCTT in the cytosol. 2-Acetolactate pyruvate-lyase (carboxylating) (EC 2.2.1.6), encoded by gvh:HMPREF9231_0674.
- NADPH + H+ + 2-Aceto-2-hydroxybutanoate ⇌ H2O + NADP + 3MOP in the cytosol. Lumped Isoleucine Synthesis (EC 1.1.1.86, 4.2.1.9), no gene assigned.
- tRNA with a 3' cytidine + CTP ⇌ tRNA with a 3' CC + PPi + H+ in the cytosol. CTP:tRNA cytidylyltransferase (EC 2.7.7.72), encoded by chu:CHU_2535.
- tRNA with a 3' CC + ATP ⇌ tRNA with a 3' CCA end + PPi + H+ in the cytosol. ATP:tRNA adenylyltransferase (EC 2.7.7.72), encoded by chu:CHU_2535.
- ATP + NH3 + L-Aspartate → L-Asparagine + ADP + Phosphate + H+ in the cytosol. L-Aspartate:ammonia ligase (ADP-forming) (EC 6.3.1.4), no gene assigned.
- H2O [extracellular] + 3 Na+ [extracellular] + ATP [cytosol] + 2 K+ [extracellular] ⇌ 2 K+ [cytosol] + 3 Na+ [cytosol] + ADP [cytosol] + Phosphate [cytosol] + H+ [cytosol]. Sodium Pump (EC 3.6.3.9, 7.2.2.l), no gene assigned.
- 1,2-Diacyl-sn-glycerol dihexadecanoyl + ATP ⇌ ADP + 1,2-dihexadecanoyl-sn-glycerol 3-phosphate in the cytosol. diacylglycerol kinase (n-C16:0) (EC 2.7.1.107), no gene assigned.
- 1,2-dihexadecanoyl-sn-glycerol 3-phosphate + H2O ⇌ 2-hexadecanoyl-sn-glycerol 3-phosphate + H+ + Palmitate in the cytosol. Phospholipase A1 (phosphatidate, n-C16:0) (periplasm) (EC 3.1.1.32), no gene assigned.
- H2O + 2-hexadecanoyl-sn-glycerol 3-phosphate ⇌ 2 H+ + Glycerol-3-phosphate + Palmitate in the cytosol. Lysophospholipase L2 (2-acylglycerophosphotidate, n-C16:0) (EC 3.1.1.5), no gene assigned.
- CDP-1,2-dihexadecanoylglycerol + Glycerol-3-phosphate ⇌ Phosphatidylglycerophosphate dihexadecanoyl + CMP in the cytosol. Phosphatidylglycerol synthase (n-C16:0) (EC 2.7.8.5), no gene assigned.
- 0.005 Phosphatidylglycerophosphate ditetradecanoyl + 0.005 Diglucosyl-1,2 dimyristoylglycerol + 0.005 Phosphatidylglycerophosphate dihexadecanoyl + 0.005 Phosphatidylglycerol dioctadecanoyl + 0.005 Diglucosyl-1,2 dipalmitoylglycerol + 0.005 Monoglucosyl-1,2 dipalmitoylglycerol + 0.005 Monoglucosyl-1,2 dimyristoylglycerol → Lipid in the cytosol. Lipid composition, no gene assigned.
- Glycerol-3-phosphate + Myristoyl-ACP ⇌ ACP + 1-tetradecanoyl-sn-glycerol 3-phosphate in the cytosol. glycerol-3-phosphate acyltransferase (C14:0) (EC 2.3.1.15), no gene assigned.
- 1-tetradecanoyl-sn-glycerol 3-phosphate + H+ + Myristoyl-ACP ⇌ 1,2-ditetradecanoyl-sn-glycerol 3-phosphate + ACP in the cytosol. 1-tetradecanoyl-sn-glycerol 3-phosphate O-acyltransferase (n-C14:0) (EC 2.3.1.51), no gene assigned.
- 1-octadecanoyl-sn-glycerol 3-phosphate + Octadecanoyl-ACP + 2 H+ ⇌ 1,2-dioctadecanoyl-sn-glycerol 3-phosphate + ACP in the cytosol. 1-octadecanoyl-sn-glycerol 3-phosphate O-acyltransferase (n-C18:0) (EC 2.3.1.51), no gene assigned.
- H+ + Glycerol-3-phosphate + Octadecanoyl-ACP ⇌ ACP + 1-octadecanoyl-sn-glycerol 3-phosphate in the cytosol. glycerol-3-phosphate acyltransferase (C18:0) (EC 2.3.1.15), no gene assigned.
- 16 NADPH + 15 H+ + Acetoacetyl-ACP + 7 Malonyl-acyl-carrierprotein- ⇌ 8 H2O + 16 NADP + 7 CO2 + 7 ACP + Octadecanoyl-ACP in the cytosol. Fatty Acid Biosynthesis (N-C18:0), no gene assigned.
- cardiolipin tetraoctadecanoyl + H2O ⇌ 1,2-dioctadecanoyl-sn-glycerol 3-phosphate + Phosphatidylglycerol dioctadecanoyl in the cytosol. cardiolipin hydrolase (periplasm, n-C18:0), no gene assigned.
- 2 Phosphatidylglycerol dioctadecanoyl ⇌ cardiolipin tetraoctadecanoyl + Glycerol in the cytosol. cardiolipin synthase (periplasmic, n-C18:0), no gene assigned.
- 1,2-Diacyl-sn-glycerol ditetradecanoyl + ATP ⇌ ADP + 1,2-ditetradecanoyl-sn-glycerol 3-phosphate in the cytosol. diacylglycerol kinase (n-C14:0) (EC 2.7.1.107), no gene assigned.
- CDP-1,2-ditetradecanoylglycerol + H2O ⇌ CMP + H+ + 1,2-ditetradecanoyl-sn-glycerol 3-phosphate in the cytosol. CDP-Diacylglycerol pyrophostatase (n-C14:0) (EC 3.6.1.26), no gene assigned.
- CDP-1,2-ditetradecanoylglycerol + Glycerol-3-phosphate ⇌ CMP + Phosphatidylglycerophosphate ditetradecanoyl in the cytosol. Phosphatidylglycerol synthase (n-C14:0) (EC 2.7.8.5), no gene assigned.
- CDP-1,2-dihexadecanoylglycerol + H2O ⇌ CMP + H+ + 1,2-dihexadecanoyl-sn-glycerol 3-phosphate in the cytosol. CDP-Diacylglycerol pyrophostatase (n-C16:0) (EC 3.6.1.26), no gene assigned.
- dATP + 0.5 dCTP + TTP + 0.5 dGTP + 4 ATP + H2O → DNA replication + 4 ADP + 4 Phosphate + PPi in the cytosol. DNA replication, no gene assigned.
- Homocitrate ⇌ Homoisocitrate in the cytosol. (R)-2-hydroxybutane-1,2,4-tricarboxylate hydro-lyase [(1R,2S)-1-hydroxybutane-1,2,4-tricarboxylate-forming] (EC 4.2.1.114), no gene assigned.
- UDP-glucose + 1,2-Diacyl-sn-glycerol dihexadecanoyl ⇌ UDP + Monoglucosyl-1,2 dipalmitoylglycerol in the cytosol. palmitoyl-UDP-glucosyltransferase (monoglucosyl), no gene assigned.
- Monoglucosyl-1,2 dipalmitoylglycerol + UDP-glucose ⇌ Diglucosyl-1,2 dipalmitoylglycerol + UDP in the cytosol. palmitoyl-UDP-glucosyltransferase (diglucosyl), no gene assigned.
- 0.5 CTP + 0.5 UTP + 2 ATP + 0.5 GTP + H2O → RNA transcription + 2 ADP + 2 Phosphate + PPi in the cytosol. RNA transcription, no gene assigned.
- UTP + Sedoheptulose7-phosphate ⇌ UDP + H+ + Sedoheptulose 1,7-bisphosphate in the cytosol. UTP:Sedoheptulose 7-phosphate 1-phosphotransferase (EC 2.7.1.11), no gene assigned.
- UDP-glucose + 1,2-Diacyl-sn-glycerol ditetradecanoyl ⇌ Monoglucosyl-1,2 dimyristoylglycerol + UDP in the cytosol. myristoyl-UDP-glucosyltransferase (monoglucosyl), no gene assigned.
- UDP-glucose + Monoglucosyl-1,2 dimyristoylglycerol ⇌ UDP + Diglucosyl-1,2 dimyristoylglycerol in the cytosol. myristoyl-UDP-glucosyltransferase (diglucosyl), no gene assigned.
- 3 O2 + 6 H+ + ProtoporphyrinogenIX ⇌ 6 H2O + Protoporphyrin in the cytosol. Protoporphyrinogen oxidase (EC 1.3.3.4), no gene assigned.
- ProtoporphyrinogenIX ⇌ 6 H+ + Protoporphyrin in the cytosol. protoporphyrinogen oxidase anaerobic, no gene assigned.
- 3 H2O + 3 NADPH + Selenide ⇌ 3 NADP + 10 H+ + Selenite in the cytosol. Hydrogen selenide:NADP+ oxidoreductase (EC 1.8.1.2), no gene assigned.
- L-Glutamine + Chorismate → Pyruvate + L-Glutamate + H+ + ABEE in the cytosol. para-aminobenzoate synthetase component II, no gene assigned.
- 0.005 ABEE + 0.005 Mn2+ + 0.005 BIOT + 0.005 PAN + 0.005 Pyridoxol + 0.005 Folate + 0.005 Nicotinamide + 0.005 Riboflavin + 0.005 Thiamin + 0.005 Co2+ + 0.005 Mg + 0.005 Na+ + 0.005 Ca2+ + 0.005 Fe2+ + 0.005 K+ + 0.005 Cl- + 0.005 Acetyl-CoA + 0.0005 CoA + 0.0005 FAD + 0.005 NAD + 0.005 NADH + 0.005 NADP + 0.005 NADPH + 0.005 ATP + 0.005 ADP + 0.5 Phosphate + 0.005 PPi + 0.005 GTP + 0.005 GDP → Cofactor Pool in the cytosol. Cofactor Pool, no gene assigned.
- 40 H2O + 40 ATP + N2 + 12 Reduced-ferredoxins ⇌ 40 ADP + 40 Phosphate + 2 NH3 + 26 H+ + 3 H2 + 12 Oxidized-ferredoxins in the cytosol. rxn41598_c (EC 1.18.6.2), no gene assigned.
- 3 Reduced-flavodoxins + 4 O2 + 2 L-Arginine + 4 H+ ⇌ 2 NO + 3 Oxidized-flavodoxins + 4 H2O + 2 Citrulline in the cytosol. rxn40643_c (EC 1.14.14.47), no gene assigned.